Path2Models BMID000000142122: Carbon fixation pathways in prokaryotes
Organism: Desulfurococcus fermentans DSM 16532
10 reactions and 29 genes.
The model assigns no subsystems; reactions are grouped by the KEGG pathway of their KEGG reaction, so a group may be only a fragment of its pathway. Arrows are two-way because the pipeline did not curate directions.

1. Succinate:CoA ligase (ADP-forming) (MNXR4958_i), EC 6.2.1.4, 6.2.1.5
   ADP + phosphate + succinyl-CoA(5-) <=> CoA + succinate(2-) + ATP  (intracellular)
   Genes: sucD [Desfe_1155] or sucC [Desfe_1156]
   KEGG R00405

2. succinyl-CoA:malate CoA-transferase (MNXR14596_i), EC 2.8.3.-
   succinyl-CoA(5-) + (S)-malate <=> (S)-malyl-CoA + succinate(2-)  (intracellular)
   Genes: sucD [Desfe_1155] or sucC [Desfe_1156]
   KEGG R00406

3. Acetyl-CoA:acetyl-CoA C-acetyltransferase (MNXR341_i), EC 2.3.1.16, 2.3.1.9
   CoA + acetoacetyl-CoA(4-) <=> 2 acetyl-CoA(4-)  (intracellular)
   Genes: DESFE_RS04200 [Desfe_0849]
   KEGG R00238

4. pyruvate:ferredoxin 2-oxidoreductase (CoA-acetylating) (MNXR56605_i), EC 1.2.7.-, 1.2.7.1
   H(+) + CO(2) + reduced ferredoxin + acetyl-CoA(4-) <=> CoA + oxidized ferredoxin + pyruvate  (intracellular)
   Genes: DESFE_RS02520 [Desfe_0502] or porA [Desfe_0503] or DESFE_RS02530 [Desfe_0504] or DESFE_RS02535 [Desfe_0505] or DESFE_RS06525 [Desfe_1296] or DESFE_RS06530 [Desfe_1297] or DESFE_RS06535 [Desfe_1298] or DESFE_RS06540 [Desfe_1299] or lpdA [Desfe_0667]
   KEGG R01196

5. 2-oxoglutarate:ferredoxin oxidoreductase (decarboxylating) (MNXR3972_i), EC 1.2.7.3
   2 H(+) + CO(2) + 2 reduced ferredoxin + succinyl-CoA(5-) <=> CoA + 2 oxidized ferredoxin + 2-oxoglutarate  (intracellular)
   Genes: DESFE_RS02380 [Desfe_0474] or DESFE_RS02385 [Desfe_0475] or DESFE_RS02495 [Desfe_0497] or DESFE_RS02500 [Desfe_0498] or DESFE_RS02505 [Desfe_0499] or DESFE_RS02510 [Desfe_0500] or lpdA [Desfe_0667]
   KEGG R01197

6. carbon-monoxide,water:ferredoxin oxidoreductase (MNXR8397_i), EC 1.2.7.4
   CO(2) + reduced ferredoxin <=> oxidized ferredoxin + H2O + carbon monoxide(1+)  (intracellular)
   Genes: DESFE_RS01910 [Desfe_0379] or DESFE_RS01915 [Desfe_0380] or DESFE_RS03825 [Desfe_0766] or DESFE_RS03830 [Desfe_0767] or DESFE_RS03840 [Desfe_0769] or DESFE_RS03845 [Desfe_0770]
   KEGG R07157

7. Pyruvate:carbon-dioxide ligase (ADP-forming) (MNXR4112_i), EC 6.4.1.1
   pyruvate + ATP + bicarbonate <=> H(+) + oxaloacetate + ADP + phosphate  (intracellular)
   Genes: DESFE_RS02950 [Desfe_0591]
   KEGG R00344

8. phosphate:oxaloacetate carboxy-lyase (adding phosphate;phosphoenolpyruvate-forming) (MNXR4381_i), EC 4.1.1.31
   H(+) + oxaloacetate + phosphate <=> CO(2) + H2O + phosphoenolpyruvate  (intracellular)
   Genes: DESFE_RS00020 [Desfe_0003]
   KEGG R00345

9. ATP:pyruvate,water phosphotransferase (MNXR4414_i), EC 2.7.9.2
   H2O + pyruvate + ATP <=> 2 H(+) + AMP + phosphoenolpyruvate + phosphate  (intracellular)
   Genes: ppsA [Desfe_0879] or pyk [Desfe_1347]
   KEGG R00199

10. Formate:tetrahydrofolate ligase (ADP-forming) (MNXR2319_i), EC 3.5.4.9, 6.3.4.3
   ATP + formate + (6S)-5,6,7,8-tetrahydrofolate <=> 10-formyltetrahydrofolate(2-) + ADP + phosphate  (intracellular)
   Genes: purT [Desfe_0490]
   KEGG R00943